AGORA2 Escherichia coli KTE156: Vitamin A metabolism
Organism: Escherichia coli KTE156
6 reactions and 11 genes.

- NAD+ + All-trans-Retinol ⇌ H+ + NADH + All-trans-Retinal in the cytosol. Retinol Dehydrogenase (All-Trans) (EC 1.1.1.1, 1.1.1.105), encoded by WP_001058802.1 or A31A_RS17755 or A31A_RS12445 or A31A_RS01945 or A31A_RS13460 or A31A_RS19780 or WP_000741518.1.
- H2O + NAD+ + All-trans-Retinal → 2 H+ + NADH + all-trans-retinoate in the cytosol. Retinal Dehydrogenase (EC 1.2.1.36), encoded by A31A_RS12885.
- All-trans-Retinol ⇌ 11-cis-retinol in the cytosol. Retinol Isomerase (11-Cis) (EC 5.2.1.7), encoded by WP_001216325.1.
- Palmitoyl-CoA (n-C16:0CoA) + 11-cis-retinol ⇌ 11-Cis-Retinyl-Palmitate + CoA in the cytosol. Long-Chain-Alcohol O-Fatty-Acyltransferase (EC 2.3.1.75, 2.3.1.76, 2.3.1.135), encoded by WP_000086722.1 or A31A_RS08220.
- Acyl coenzyme A + All-trans-Retinol ⇌ Retinyl Ester + CoA + H+ in the cytosol. Acyl-CoA:retinol O-acyltransferase, encoded by WP_000086722.1 or A31A_RS08220.
- 9-cis-Retinal + H2O + NAD+ ⇌ 9-cis-retinoate + 2 H+ + NADH in the cytosol. retinal:NAD+ oxidoreductase, encoded by A31A_RS12885.